De Novo Triacylglycerol Biosynthesis TG(18:0/15:0/20:1(11Z)) (SMP0018271, PW019146)

Organism: Homo sapiens
Category: Metabolite Pathway / Metabolic

Description:
A triglyceride (TG, triacylglycerol, TAG, or triacylglyceride) is an ester derived from glycerol and three fatty acids. Triglycerides are the main constituents of body fat in humans and other animals, as well as vegetable fat. They are also present in the blood to enable the bidirectional transference of adipose fat and blood glucose from the liver, and are a major component of human skin oils. (Wikipedia) De novo biosynthesis of triglycerides is also known as the phosphatidic acid pathway, and it is mainly associated with the liver and adipose tissue. All membrane-localized enzymes are coloured dark green in the image. First, dihydroxyacetone phosphate (or glycerone phosphate) from glycolysis is used by the cytosolic enzyme glycerol-3-phosphate dehydrogenase [NAD(+)] to synthesize sn-glycerol 3-phosphate. Second, the mitochondrial outer membrane enzyme glycerol-3-phosphate acyltransferase esterifies an acyl-group to the sn-1 position of sn-glycerol 3-phosphate to form 1-acyl-sn-glycerol 3-phosphate (lysophosphatidic acid or LPA). The next three steps are localized to the endoplasmic reticulum membrane. The enzyme 1-acyl-sn-glycerol-3-phosphate acyltransferase converts LPA into phosphatidic acid (1,2-diacyl-sn-glycerol 3-phosphate) by esterifying an acyl-group to the sn-2 position of the glycerol backbone. Next, magnesium-dependent phosphatidate phosphatase catalyzes the conversion of phosphatidic acid into diacylglycerol. Last, the enzyme diacylglycerol O-acyltransferase synthesizes triacylglycerol from diacylglycerol and a fatty acyl-CoA.

Proteins:
Glycerol-3-phosphate acyltransferase 1, mitochondrial (GPAM, Q9HCL2); Glycerol-3-phosphate dehydrogenase [NAD(+)], cytoplasmic (GPD1, P21695); 1-acyl-sn-glycerol-3-phosphate acyltransferase alpha (AGPAT1, Q99943); Diacylglycerol O-acyltransferase 1 (DGAT1, O75907); Phosphatidate phosphatase LPIN1 (LPIN1, Q14693)

Metabolites:
Coenzyme A; DG(18:0/15:0/0:0); Dihydroxyacetone phosphate; Glycerol 3-phosphate; Gondoyl-CoA; Hydrogen Ion; LPA(18:0/0:0); NAD; NADH; PA(18:0/15:0); Pentadecanoyl-CoA; Phosphate; Stearoyl-CoA; TG(18:0/15:0/20:1(11Z)); Water

Reactions:
1. NADH + Dihydroxyacetone phosphate + Hydrogen Ion => NAD + Glycerol 3-phosphate; catalysed by Glycerol-3-phosphate dehydrogenase [NAD(+)], cytoplasmic (GPD1)
2. Stearoyl-CoA + Glycerol 3-phosphate => Coenzyme A + LPA(18:0/0:0); catalysed by Glycerol-3-phosphate acyltransferase 1, mitochondrial (GPAM)
3. LPA(18:0/0:0) + Pentadecanoyl-CoA => Coenzyme A + PA(18:0/15:0); catalysed by 1-acyl-sn-glycerol-3-phosphate acyltransferase alpha (AGPAT1)
4. Water + PA(18:0/15:0) => Phosphate + DG(18:0/15:0/0:0); catalysed by Phosphatidate phosphatase LPIN1 (LPIN1)
5. Gondoyl-CoA + DG(18:0/15:0/0:0) => Coenzyme A + TG(18:0/15:0/20:1(11Z)); catalysed by Diacylglycerol O-acyltransferase 1 (DGAT1)

Linked pathways:
Glycolysis via Dihydroxyacetone phosphate

References:
PMID 18238778, PMID 21873652, PMID 16214399, PMID 8944226, PMID 24549054, PMID 7772607, PMID 14702039, PMID 17974005